One subsystem of AGORA 1.03 Ruminococcus gauvreauii DSM 19829, a genome-scale metabolic model of Ruminococcus gauvreauii DSM 19829: 19 reactions and 41 genes.

1. aldehyde dehydrogenase (aminoacetaldehyde, nad[c])
   Aminoacetaldehyde + H2O + NAD+ <-> Glycine + 2 H+ + NADH  (cytosol)
   Genes: g.207264.CDS.2054 or g.207264.CDS.2305 or g.207264.CDS.926 or g.207264.CDS.2442 or g.207264.CDS.3662 or g.207264.CDS.1803

2. acetate kinase, EC 2.7.2.1, 2.7.2.15
   acetate + ATP <-> Acetyl phosphate + ADP  (cytosol)
   Genes: g.207264.CDS.2796

3. phosphotransacetylase, EC 2.3.1.8
   Acetyl-CoA + phosphate <-> Acetyl phosphate + CoA  (cytosol)
   Genes: g.207264.CDS.1172

4. alcohol dehydrogenase (glycerol), EC 1.1.1.21, 1.1.1.72
   D-Glyceraldehyde + H+ + NADH <-> Glycerol + NAD+  (cytosol)
   Genes: g.207264.CDS.2082 or g.207264.CDS.2295 or g.207264.CDS.3009 or g.207264.CDS.1379 or g.207264.CDS.1224 or g.207264.CDS.2143 or g.207264.CDS.166 or g.207264.CDS.1418 or g.207264.CDS.3493

5. alcohol dehydrogenase (butanol), EC 1.1.1, 1.1.1.-
   butanol + NAD+ <-> Butanal + H+ + NADH  (cytosol)
   Genes: (g.207264.CDS.938 or g.207264.CDS.3107 or g.207264.CDS.2269 or g.207264.CDS.2390) and unknown gene

6. D-Lactate dehydrogenase irreversible
   2 Ferricytochrome c + (R)-lactate -> 2 Ferrocytochrome C + 2 H+ + pyruvate  (cytosol)
   Genes: g.207264.CDS.3824 or g.207264.CDS.525

7. D-Lactate Dehydrogenase, EC 1.1.1.28
   (R)-lactate + NAD+ <-> H+ + NADH + pyruvate  (cytosol)
   Genes: (g.207264.CDS.3824 or g.207264.CDS.525) or (g.207264.CDS.3824 or g.207264.CDS.525)

8. pyruvate formate lyase, EC 2.3.1.54
   CoA + pyruvate -> Acetyl-CoA + Formate  (cytosol)
   Genes: (g.207264.CDS.1569 or g.207264.CDS.2300 or g.207264.CDS.2242 or g.207264.CDS.2747 or g.207264.CDS.2510) or (g.207264.CDS.2676 or g.207264.CDS.2902 or g.207264.CDS.1802 or g.207264.CDS.2900)

9. acetaldehyde dehydrogenase (acetylating), EC 1.2.1.10
   acetaldehyde + CoA + NAD+ <-> Acetyl-CoA + H+ + NADH  (cytosol)
   Genes: g.207264.CDS.3493

10. Acetyl-CoA:carbon-dioxide ligase (ADP-forming)
   Acetyl-CoA + Carboxybiotin-carboxyl-carrier protein -> Holocarboxylase (biotin covalent bound to Lys residue of apoC) + Malonyl-CoA  (cytosol)
   Genes: (g.207264.CDS.1590 or g.207264.CDS.1322) and g.207264.CDS.1590

11. Pyruvate-flavodoxin oxidoreductase (EC 1.2.7.-)
   Acetyl-CoA + CO2 + Reduced ferredoxin <-> CoA + Oxidized ferredoxin + H+ + pyruvate  (cytosol)
   Genes: g.207264.CDS.908 or g.207264.CDS.1029

12. S lactate acetaldehyde lyase formate forming, irreversible
   (S)-lactate -> acetaldehyde + Formate  (cytosol)
   Genes: g.207264.CDS.1039

13. D-lactate dehydrogenase
   (R)-lactate + Ubiquinone-8 -> pyruvate + Ubiquinol-8  (cytosol)
   Genes: g.207264.CDS.3824 or g.207264.CDS.525

14. L-Lactate dehydrogenase, irreversible
   2 Ferricytochrome c + (S)-lactate -> 2 Ferrocytochrome C + 2 H+ + pyruvate  (cytosol)
   Genes: g.207264.CDS.2998

15. L-Lactate dehydrogenase (ubiquinone), EC 1.1.2.3
   (S)-lactate + Ubiquinone-8 -> pyruvate + Ubiquinol-8  (cytosol)
   Genes: g.207264.CDS.2998

16. L-Lactate dehydrogenase (menaquinone), EC 1.1.2.3
   (S)-lactate + Menaquinone 8 -> Menaquinol 8 + pyruvate  (cytosol)
   Genes: g.207264.CDS.2998

17. Malic Enzyme (NADP), EC 1.1.1.40
   (S)-malate(2-) + NADP+ -> CO2 + NADPH + pyruvate  (cytosol)
   Genes: g.207264.CDS.3797

18. Methylglyoxal Synthase, EC 4.2.3.3
   Dihydroxyacetone phosphate -> methylglyoxal + phosphate  (cytosol)
   Genes: g.207264.CDS.1778

19. Pyrophosphate:acetate phosphotransferase
   acetate + Diphosphate -> Acetyl phosphate + phosphate  (cytosol)
   Genes: g.207264.CDS.1482

Subsystem: Pyruvate metabolism